SRR22360842_bin.8 (ParkinsonLab/Chicken_microbiome): pyruvate fermentation to isobutanol (engineered)
Organism: an organism or community that the file does not name
17 reactions and 3 genes.

reaction | equation | compartment | EC | gene rule | PMID
Ethanol:NAD+ oxidoreductase | NAD + Ethanol <-> H+ + NADH + Acetaldehyde | cytosol | 1.1.1.1 | k141_39189_8090_6960 | -
Glycerol:NAD+ oxidoreductase | NAD + Glycerol <-> H+ + NADH + D-Glyceraldehyde | cytosol | 1.1.1.1 | k141_19211_1911_1123 or k141_39189_8090_6960 | -
Retinol:NAD+ oxidoreductase | NAD + Retinol <-> H+ + NADH + Retinal | cytosol | 1.1.1.1 | k141_39189_8090_6960 | -
Propane-1,3-diol:NAD+ 1-oxidoreductase | H+ + NADH + Propanal <-> NAD + Optal | cytosol | 1.1.1.202 | k141_39189_8075_6954 | -
Phenylethylalcohol:NAD+ oxidoreductase | NAD + 2-phenylethanol <-> H+ + NADH + alpha-Tolualdehyde | cytosol | 1.1.1.1 | k141_39189_8090_6960 | -
4-Hydroxyphenylethanol:NAD+ oxidoreductase | NAD + Tyrosol <-> H+ + NADH + 4-Hydroxyphenylacetaldehyde | cytosol | 1.1.1.1 | k141_39189_8090_6960 | -
rxn03282 | NAD + 5beta-Cholestane-3alpha,7alpha,26-triol <-> H+ + NADH + 3alpha,7alpha-Dihydroxy-5beta-cholestan-26-al | cytosol | 1.1.1.1 | k141_39189_8090_6960 | -
3,4-Dihydroxyphenylethyleneglycol:NAD+ oxidoreductase | NAD + 3,4-Dihydroxyphenylethyleneglycol <-> H+ + NADH + 3,4-Dihydroxymandelaldehyde | cytosol | 1.1.1.1 | k141_39189_8090_6960 | -
3-Methylbutanol:NAD(P) oxidoreductase | NAD + Isoamyl alcohol <-> H+ + NADH + 3-Methylbutanal | cytosol | 1.1.1.1 | k141_39189_8090_6960 | -
1-hydroxymethylnaphthalene:NAD+ oxidoreductase | NAD + 1-Naphthalenemethanol <-> H+ + NADH + 1-Naphthaldehyde | cytosol | 1.1.1.1 | k141_39189_8090_6960 | -
(2-naphthyl)methanol:NAD+ oxidoreductase | NAD + (2-Naphthyl)methanol <-> H+ + NADH + 2-Naphthaldehyde | cytosol | 1.1.1.1 | k141_39189_8090_6960 | -
Trichloroethanol:NAD+ oxidoreductase | H+ + NADH + Chloral hydrate -> H2O + NAD + Trichloroethanol | cytosol | 1.1.1.1 | k141_39189_8090_6960 | -
alcophosphamide:NAD+ oxidoreductase | H+ + NADH + Aldophosphamide <-> NAD + Alcophosphamide | cytosol | 1.1.1.1 | k141_39189_8090_6960 | -
2-phenyl-1,3-propanediol monocarbamate:NAD+ oxidoreductase | NAD + 2-Phenyl-1,3-propanediol monocarbamate <-> H+ + NADH + 3-Carbamoyl-2-phenylpropionaldehyde | cytosol | 1.1.1.1 | k141_39189_8090_6960 | -
4-hydroxy-5-phenyltetrahydro-1,3-oxazin-2-one:NAD+ oxidoreductase | NAD + 4-Hydroxy-5-phenyltetrahydro-1,3-oxazin-2-one <-> H+ + NADH + 5-Phenyl-1,3-oxazinane-2,4-dione | cytosol | 1.1.1.1 | k141_39189_8090_6960 | -
trans-3-Chloro-2-propene-1-ol:NAD+ oxidoreductase | NAD + trans-3-Chloro-2-propene-1-ol <-> H+ + NADH + 3-Chloroallyl aldehyde | cytosol | 1.1.1.1 | k141_39189_8090_6960 | -
cis-3-Chloro-2-propene-1-ol:NAD+ oxidoreductase | NAD + cis-3-Chloro-2-propene-1-ol <-> H+ + NADH + cis-3-Chloroallyl aldehyde | cytosol | 1.1.1.1 | k141_39189_8090_6960 | -